One subsystem of SRR9220141.asm1 (Gibbons-Lab/2021_microbiome_course_data), a genome-scale metabolic model of an organism or community that the file does not name: 53 reactions and 61 genes.
The model file names no subsystems; reactions are grouped by the subsystem or pathway that their identifiers have in BiGG, VMH, KEGG or MetaCyc, so a group may be only a fragment of its pathway.

1. Cuprous Oxidase (Cu+1), EC 1.16.3
   4 Cu+ + 4 H+ + O2 -> 4 Copper + 2 H2O  (periplasm)
   Genes: k141_99_17

2. Copper (Cu+2) ABC transporter (periplasm), EC 3.6.3.4
   ATP [cytosol] + Copper [cytosol] + H2O [cytosol] -> ADP [cytosol] + Copper [periplasm] + H+ [cytosol] + Phosphate [cytosol]
   Genes: k141_12_20 or k141_12_25 or k141_77_4

3. FMNH2-dependent monooxygenase (methanesulfonate), EC 1.14.14.34, 1.14.14.5
   Reduced FMN + Methanesulfonate + O2 -> Formaldehyde + FMN C17H19N4O9P + H2O + H+ + Sulfite  (cytosol)

4. Iron transport from ferric-dicitrate via ABC system (periplasm)
   ATP [cytosol] + Fe(III)dicitrate [periplasm] + H2O [cytosol] -> ADP [cytosol] + 2 Citrate [cytosol] + Iron (Fe3+) [cytosol] + H+ [cytosol] + Phosphate [cytosol]
   Genes: k141_146_54 or k141_17_3 or k141_25_50 or (k141_146_52 and k141_146_54) or (k141_121_6 and k141_121_7 and k141_121_8)

5. Fe-enterobactin transport via ABC system (periplasm), EC 3.6.3.34
   ATP [cytosol] + Fe-enterobactin [periplasm] + H2O [cytosol] -> ADP [cytosol] + Fe-enterobactin [cytosol] + H+ [cytosol] + Phosphate [cytosol]
   Genes: (k141_121_7 and k141_121_8) or (k141_121_6 and k141_121_7 and k141_121_8)

6. Fe-enterobactin reduction (Fe(III)-unloading)
   2 Fe-enterobactin + Reduced riboflavin -> 2 Enterochelin + 2 Fe2+ + 2 H+ + Riboflavin C17H20N4O6  (cytosol)

7. Iron (Fe+2) transport out via proton antiport (periplasm)
   Fe2+ [cytosol] + H+ [periplasm] -> Fe2+ [periplasm] + H+ [cytosol]
   Genes: k141_163_21 or k141_49_43

8. Iron (II) transport via ABC system (periplasm)
   ATP [cytosol] + Fe2+ [periplasm] + H2O [cytosol] -> ADP [cytosol] + Fe2+ [cytosol] + H+ [cytosol] + Phosphate [cytosol]
   Genes: k141_25_58 or (k141_6_13 and k141_6_14 and k141_76_3)

9. Ferroxidase, EC 1.16.3.1
   4 Fe2+ + 4 H+ + O2 -> 4 Iron (Fe3+) + 2 H2O  (cytosol)
   Genes: k141_110_2

10. Iron (II) transport in via proton symport (periplasm)
   Fe2+ [periplasm] + H+ [periplasm] -> Fe2+ [cytosol] + H+ [cytosol]
   Genes: k141_33_45 or k141_76_4

11. Ferroxidase, EC 1.16.3.1
   4 Fe2+ + 4 H+ + O2 -> 4 Iron (Fe3+) + 2 H2O  (periplasm)
   Genes: k141_99_17

12. Iron (III) transport via ABC system (periplasm to cytoplasm), EC 3.6.3.30
   ATP [cytosol] + Iron (Fe3+) [periplasm] + H2O [cytosol] -> ADP [cytosol] + Iron (Fe3+) [cytosol] + H+ [cytosol] + Phosphate [cytosol]
   Genes: k141_42_65

13. Enterochelin transport (secretion periplasm)
   Enterochelin [periplasm] + H+ [periplasm] -> Enterochelin [extracellular space] + H+ [cytosol]

14. Hydrogen sulfide oxidation
   Hydrogen sulfide + 2 O2 -> 2 H+ + Sulfate  (cytosol)
   Genes: none (spontaneous)

15. Mercury (Hg+2) ABC transporter (periplasm)
   ATP [cytosol] + H2O [cytosol] + Mercury charged 2 [cytosol] -> ADP [cytosol] + H+ [cytosol] + Mercury charged 2 [periplasm] + Phosphate [cytosol]
   Genes: k141_12_25 or k141_77_4

16. Mercury (Hg+2) transport out via proton antiport (periplasm)
   H+ [periplasm] + Mercury charged 2 [cytosol] -> H+ [cytosol] + Mercury charged 2 [periplasm]
   Genes: k141_163_21 or k141_49_43

17. Magnesium (Mg+2) ABC transporter (ubtake, periplasm), EC 3.6.3.2
   ATP [cytosol] + H2O [cytosol] + Magnesium [periplasm] -> ADP [cytosol] + H+ [cytosol] + Magnesium [cytosol] + Phosphate [cytosol]
   Genes: k141_103_7 or k141_25_26 or k141_8_39

18. Nitrious oxide transport (diffusion)
   Nitrous oxide [periplasm] <-> Nitrous oxide [cytosol]
   Genes: none (spontaneous)

19. Sodium transport out via proton antiport (cytoplasm to periplasm)
   H+ [periplasm] + Sodium [cytosol] -> H+ [cytosol] + Sodium [periplasm]
   Genes: k141_124_60 or k141_8_45

20. Ammonia reversible transport (periplasm)
   Ammonium [periplasm] <-> Ammonium [cytosol]
   Genes: none (spontaneous)

21. O2 transport via diffusion (periplasm)
   O2 [periplasm] <-> O2 [cytosol]
   Genes: none (spontaneous)

22. Phosphate transport via ABC system (uptake, periplasm), EC 3.6.3.27
   ATP [cytosol] + H2O [cytosol] + Phosphate [periplasm] -> ADP [cytosol] + H+ [cytosol] + 2 Phosphate [cytosol]
   Genes: k141_33_27 or (k141_33_24 and k141_33_27) or (k141_33_24 and k141_33_25 and k141_33_27) or (k141_12_9 and k141_33_24 and k141_33_26 and k141_33_27)

23. Salmochelin S4 Fe III transport via ABC system periplasm
   ATP [cytosol] + H2O [cytosol] + Salmochelin-S4-Fe-III [periplasm] -> ADP [cytosol] + H+ [cytosol] + Phosphate [cytosol] + Salmochelin-S4-Fe-III [cytosol]
   Genes: (k141_121_7 and k141_121_8) or (k141_121_6 and k141_121_7 and k141_121_8)

24. Salmochelin S4 Fe III reduction Fe III unloading
   Reduced riboflavin + 2 Salmochelin-S4-Fe-III -> 2 Fe2+ + 4 H+ + Riboflavin C17H20N4O6 + 2 Salmochelin-S4  (cytosol)

25. Salmochelin S4 transport secretion periplasm
   H+ [periplasm] + Salmochelin-S4 [periplasm] -> H+ [cytosol] + Salmochelin-S4 [extracellular space]

26. Selenite transport via diffusion, cytosol
   Selenite [extracellular space] <-> Selenite [cytosol]

27. Selenatenate transport via ABC system (periplasm)
   ATP [cytosol] + H2O [cytosol] + Selenate [periplasm] -> ADP [cytosol] + H+ [cytosol] + Phosphate [cytosol] + Selenate [cytosol]
   Genes: k141_128_55 or k141_42_13 or (k141_116_7 and k141_129_28 and k141_140_25)

28. SELt
   Selenate [extracellular space] <-> Selenate [cytosol]

29. Selenate transport via proton symport (periplasm)
   2 H+ [periplasm] + Selenate [periplasm] -> 2 H+ [cytosol] + Selenate [cytosol]
   Genes: k141_116_7 and k141_129_28 and k141_140_25

30. Selenite ABC transporter (periplasm)
   ATP [cytosol] + H2O [cytosol] + Selenite [periplasm] -> ADP [cytosol] + H+ [cytosol] + Phosphate [cytosol] + Selenite [cytosol]
   Genes: k141_116_7 and k141_129_28 and k141_140_25

31. Selenite transport via proton symport (periplasm)
   H+ [periplasm] + Selenite [periplasm] -> H+ [cytosol] + Selenite [cytosol]
   Genes: k141_116_7 and k141_129_28 and k141_140_25

32. Sulfate transport in via proton symport (periplasm to cytoplasm)
   H+ [periplasm] + Sulfate [periplasm] -> H+ [cytosol] + Sulfate [cytosol]
   Genes: k141_122_17

33. Sulfate transport via ABC system (periplasm), EC 3.6.3.25
   ATP [cytosol] + H2O [cytosol] + Sulfate [periplasm] -> ADP [cytosol] + H+ [cytosol] + Phosphate [cytosol] + Sulfate [cytosol]
   Genes: k141_122_3 or k141_128_55 or k141_65_16 or (k141_116_7 and k141_129_28) or (k141_116_7 and k141_140_25) or (k141_124_43 and k141_65_16) or (k141_129_27 and k141_25_61) or (k141_116_7 and k141_129_28 and k141_140_25)

34. Thiosulfate transport via ABC system (periplasm), EC 3.6.3.25
   ATP [cytosol] + H2O [cytosol] + Thiosulfate [periplasm] -> ADP [cytosol] + H+ [cytosol] + Phosphate [cytosol] + Thiosulfate [cytosol]
   Genes: k141_122_3 or k141_128_55 or (k141_116_7 and k141_129_28) or (k141_116_7 and k141_140_25) or (k141_116_7 and k141_129_28 and k141_140_25)

35. Cadmium (Cd+2) ABC transporter (periplasm), EC 3.6.3.3, 3.6.3.46
   ATP [cytosol] + Cadmium [cytosol] + H2O [cytosol] -> ADP [cytosol] + Cadmium [periplasm] + H+ [cytosol] + Phosphate [cytosol]
   Genes: k141_12_25 or k141_77_4

36. Cadmium (+2) transport in via permease (no H+)
   Cadmium [periplasm] -> Cadmium [cytosol]

37. Cadmium (Cd+2) transport out via proton antiport (periplasm)
   Cadmium [cytosol] + H+ [periplasm] -> Cadmium [periplasm] + H+ [cytosol]
   Genes: k141_163_21 or k141_49_43

38. Chloride transport out via proton antiport (2:1) (periplasm)
   2 Chloride [cytosol] + H+ [periplasm] -> 2 Chloride [periplasm] + H+ [cytosol]
   Genes: k141_29_18

39. Chloride ion transport in via diffusion (periplasm)
   Chloride [periplasm] -> Chloride [cytosol]

40. Cobalt (Co+2) ABC transporter (periplasm)
   ATP [cytosol] + Co2+ [cytosol] + H2O [cytosol] -> ADP [cytosol] + Co2+ [periplasm] + H+ [cytosol] + Phosphate [cytosol]
   Genes: k141_12_25 or k141_166_27 or k141_77_4 or (k141_146_30 and k141_146_32 and k141_42_52)

41. Cobalt II transport via ABC system periplasm I
   ATP [cytosol] + Co2+ [periplasm] + H2O [cytosol] -> ADP [cytosol] + Co2+ [cytosol] + H+ [cytosol] + Phosphate [cytosol]
   Genes: k141_146_31 or k141_63_8 or (k141_146_30 and k141_146_32 and k141_42_52)

42. Cobalt (Co+2) transport out via proton antiport (periplasm)
   Co2+ [cytosol] + H+ [periplasm] -> Co2+ [periplasm] + H+ [cytosol]
   Genes: k141_163_21 or k141_49_43

43. Potassium ABC transporter (periplasm), EC 3.6.3.10, 3.6.3.12
   ATP [cytosol] + H2O [cytosol] + Potassium [periplasm] -> ADP [cytosol] + H+ [cytosol] + Potassium [cytosol] + Phosphate [cytosol]
   Genes: k141_42_102

44. Potassium transport out via proton antiport (periplasm)
   H+ [periplasm] + Potassium [cytosol] -> H+ [cytosol] + Potassium [periplasm]
   Genes: k141_124_60

45. Potassium transport in via proton symport (periplasm)
   H+ [periplasm] + Potassium [periplasm] -> H+ [cytosol] + Potassium [cytosol]
   Genes: k141_128_33 or k141_71_40

46. Manganese (Mn+2) transport out via proton antiport (periplasm)
   H+ [periplasm] + Manganese [cytosol] -> H+ [cytosol] + Manganese [periplasm]
   Genes: k141_163_21 or k141_49_43

47. Manganese Mn2 transport via ABC system periplasm, EC 3.6.3.35
   ATP [cytosol] + H2O [cytosol] + Manganese [periplasm] -> ADP [cytosol] + H+ [cytosol] + Manganese [cytosol] + Phosphate [cytosol]
   Genes: (k141_55_17 and k141_55_18) or (k141_55_16 and k141_55_17 and k141_55_18) or (k141_6_13 and k141_6_14 and k141_76_3) or (k141_6_13 and k141_76_2 and k141_76_3) or (k141_6_14 and k141_76_1 and k141_76_3)

48. Nickle (Ni+2) ABC transporter (periplasm), EC 3.6.3.24
   ATP [cytosol] + H2O [cytosol] + Nickel [cytosol] -> ADP [cytosol] + H+ [cytosol] + Nickel [periplasm] + Phosphate [cytosol]
   Genes: k141_12_25 or k141_77_4

49. Nickel transport via ABC system (uptake, periplasm), EC 3.6.3.24
   ATP [cytosol] + H2O [cytosol] + Nickel [periplasm] -> ADP [cytosol] + H+ [cytosol] + Nickel [cytosol] + Phosphate [cytosol]
   Genes: k141_146_30 or k141_146_43 or k141_45_11 or k141_8_39 or (k141_129_34 and k141_146_43 and k141_45_11) or (k141_146_30 and k141_146_32 and k141_42_52)

50. Nickle (Ni+2) transport out via proton antiport (periplasm)
   H+ [periplasm] + Nickel [cytosol] -> H+ [cytosol] + Nickel [periplasm]
   Genes: k141_163_21 or k141_49_43

51. Zinc (Zn+2) ABC transporter, efflux (periplasm), EC 3.6.3.5
   ATP [cytosol] + H2O [cytosol] + Zinc [cytosol] -> ADP [cytosol] + H+ [cytosol] + Phosphate [cytosol] + Zinc [periplasm]
   Genes: k141_12_25 or k141_166_27 or k141_77_4

52. Zinc (Zn+2) transport via ABC system (periplasm), EC 3.6.3.5
   ATP [cytosol] + H2O [cytosol] + Zinc [periplasm] -> ADP [cytosol] + H+ [cytosol] + Phosphate [cytosol] + Zinc [cytosol]
   Genes: k141_55_18 or (k141_25_50 and k141_55_18) or (k141_55_17 and k141_55_18) or (k141_55_18 and k141_6_15) or (k141_55_18 and k141_76_3) or (k141_6_14 and k141_76_3) or (k141_55_16 and k141_55_17 and k141_55_18)

53. Zinc (Zn+2) transport out via proton antiport (periplasm)
   H+ [periplasm] + Zinc [cytosol] -> H+ [cytosol] + Zinc [periplasm]
   Genes: k141_163_21 or k141_49_43

Subsystem: Inorganic Ion Transport and Metabolism